Pathway: Peroxisome - Pseudomonas protegens CHA0
KEGG pathway pprc04146
Organism: Pseudomonas protegens CHA0 (Prokaryotes > Bacteria > other Gammaproteobacteria > Pseudomonas)
Projected from a reference pathway through KEGG orthologs, so not all of it need apply to this organism.
Class: Cellular Processes > Transport and catabolism

Peroxisomes are essential organelles that play a key role in redox signalling and lipid homeostasis. They contribute to many crucial metabolic processes such as fatty acid oxidation, biosynthesis of ether lipids and free radical detoxification. The biogenesis of peroxisomes starts with the early peroxins PEX3, PEX16 and PEX19 and proceeds via several steps. The import of membrane proteins into peroxisomes needs PEX19 for recognition, targeting and insertion via docking at PEX3. Matrix proteins in the cytosol are recognized by peroxisomal targeting signals (PTS) and transported to the docking complex at the peroxisomal membrane. Peroxisomes' deficiencies lead to severe and often fatal inherited peroxisomal disorders (PD). PDs are usually classified in two groups. The first group is disorders of peroxisome biogenesis which include Zellweger syndrome, and the second group is single peroxisomal enzyme deficiencies.

Genes:
* PFLCHA0_c45370: hypothetical protein [K01796; EC 5.1.99.4]
* PFLCHA0_c17820: putative long-chain-fatty-acid--CoA ligase [K01897; EC 6.2.1.3]
* fadD2 (PFLCHA0_c29890): long-chain-fatty-acid--CoA ligase FadD [K01897; EC 6.2.1.3]
* lcfA2 (PFLCHA0_c30550): long-chain-fatty-acid--CoA ligase LcfA [K01897; EC 6.2.1.3]
* fadD3 (PFLCHA0_c46720): long-chain-fatty-acid--CoA ligase FadD [K01897; EC 6.2.1.3]
* fadD4 (PFLCHA0_c46730): long-chain-fatty-acid--CoA ligase FadD [K01897; EC 6.2.1.3]
* nudC (PFLCHA0_c32950): NADH pyrophosphatase NudC [K03426; EC 3.6.1.22]
* PFLCHA0_c28250: putative alkyl-dihydroxyacetonephosphate synthase [K00803; EC 2.5.1.26]
* icd1 (PFLCHA0_c39460): isocitrate dehydrogenase [NADP] [K00031; EC 1.1.1.42]
* icd2 (PFLCHA0_c39470): isocitrate dehydrogenase [NADP] [K00031; EC 1.1.1.42]
* mvaB (PFLCHA0_c39930): hydroxymethylglutaryl-CoA lyase MvaB [K01640; EC 4.1.3.4]
* katE (PFLCHA0_c00740): catalase HPII [K03781; EC 1.11.1.6]
* srpA (PFLCHA0_c40050): protein SrpA [K03781; EC 1.11.1.6]
* katB (PFLCHA0_c53310): catalase KatB [K03781; EC 1.11.1.6]
* cat4 (PFLCHA0_c55080): catalase Cat [K03781; EC 1.11.1.6]
* sodA (PFLCHA0_c09230): superoxide dismutase [Mn] [K04564; EC 1.15.1.1]
* sodB (PFLCHA0_c48060): superoxide dismutase [K04564; EC 1.15.1.1]
